One subsystem of ecModel (SysBioChalmers/EnzymeConstrained_humanModels), a genome-scale metabolic model of Homo sapiens: 1094 reactions and 11 genes (part 5 of 7).

reaction | equation | compartment | EC | gene rule | PMID
(reversible) (arm) | ATP + CoA + nervonic acid -> pmet_HMR_2978_REV | endoplasmic reticulum | - | ACSL4 or ACSBG1 or ACSL3 or ACSBG2 or SLC27A2 or ACSL1 or ACSL6 or ACSL5 or MEIKIN | -
(reversible) (No1) | 0.0095785 prot_O60488 [extracellular] + pmet_HMR_2978_REV [endoplasmic reticulum] -> (15Z)-tetracosenoyl-CoA [endoplasmic reticulum] + AMP [endoplasmic reticulum] + PPi [endoplasmic reticulum] | several | - | ACSL4 | -
(reversible) (No2) | 0.0095785 prot_Q96GR2 [extracellular] + pmet_HMR_2978_REV [endoplasmic reticulum] -> (15Z)-tetracosenoyl-CoA [endoplasmic reticulum] + AMP [endoplasmic reticulum] + PPi [endoplasmic reticulum] | several | - | ACSBG1 | -
(reversible) (No3) | 0.0095785 prot_O95573 [extracellular] + pmet_HMR_2978_REV [endoplasmic reticulum] -> (15Z)-tetracosenoyl-CoA [endoplasmic reticulum] + AMP [endoplasmic reticulum] + PPi [endoplasmic reticulum] | several | - | ACSL3 | -
(reversible) (No4) | 0.0095785 prot_Q5FVE4 [extracellular] + pmet_HMR_2978_REV [endoplasmic reticulum] -> (15Z)-tetracosenoyl-CoA [endoplasmic reticulum] + AMP [endoplasmic reticulum] + PPi [endoplasmic reticulum] | several | - | ACSBG2 | -
(reversible) (No5) | 0.0095785 prot_O14975 [extracellular] + pmet_HMR_2978_REV [endoplasmic reticulum] -> (15Z)-tetracosenoyl-CoA [endoplasmic reticulum] + AMP [endoplasmic reticulum] + PPi [endoplasmic reticulum] | several | - | SLC27A2 | -
(reversible) (No6) | 0.0095785 prot_P33121 [extracellular] + pmet_HMR_2978_REV [endoplasmic reticulum] -> (15Z)-tetracosenoyl-CoA [endoplasmic reticulum] + AMP [endoplasmic reticulum] + PPi [endoplasmic reticulum] | several | - | ACSL1 | -
(reversible) (No7) | 0.0095785 prot_Q9UKU0 [extracellular] + pmet_HMR_2978_REV [endoplasmic reticulum] -> (15Z)-tetracosenoyl-CoA [endoplasmic reticulum] + AMP [endoplasmic reticulum] + PPi [endoplasmic reticulum] | several | - | ACSL6 | -
(reversible) (No8) | 0.0095785 prot_Q9ULC5 [extracellular] + pmet_HMR_2978_REV [endoplasmic reticulum] -> (15Z)-tetracosenoyl-CoA [endoplasmic reticulum] + AMP [endoplasmic reticulum] + PPi [endoplasmic reticulum] | several | - | ACSL5 | -
(reversible) (No9) | 0.0095785 prot_A0A087WXM9 [extracellular] + pmet_HMR_2978_REV [endoplasmic reticulum] -> (15Z)-tetracosenoyl-CoA [endoplasmic reticulum] + AMP [endoplasmic reticulum] + PPi [endoplasmic reticulum] | several | - | MEIKIN | -
(No2) | 0.00023148 prot_Q96GR2 [extracellular] + pmet_HMR_2978 [endoplasmic reticulum] -> ATP [endoplasmic reticulum] + CoA [endoplasmic reticulum] + nervonic acid [endoplasmic reticulum] | several | - | ACSBG1 | -
(No3) | 0.00023148 prot_O95573 [extracellular] + pmet_HMR_2978 [endoplasmic reticulum] -> ATP [endoplasmic reticulum] + CoA [endoplasmic reticulum] + nervonic acid [endoplasmic reticulum] | several | - | ACSL3 | -
(No4) | 0.00023148 prot_Q5FVE4 [extracellular] + pmet_HMR_2978 [endoplasmic reticulum] -> ATP [endoplasmic reticulum] + CoA [endoplasmic reticulum] + nervonic acid [endoplasmic reticulum] | several | - | ACSBG2 | -
(No5) | 0.00023148 prot_O14975 [extracellular] + pmet_HMR_2978 [endoplasmic reticulum] -> ATP [endoplasmic reticulum] + CoA [endoplasmic reticulum] + nervonic acid [endoplasmic reticulum] | several | - | SLC27A2 | -
(No6) | 0.00023148 prot_P33121 [extracellular] + pmet_HMR_2978 [endoplasmic reticulum] -> ATP [endoplasmic reticulum] + CoA [endoplasmic reticulum] + nervonic acid [endoplasmic reticulum] | several | - | ACSL1 | -
(No7) | 0.00023148 prot_Q9UKU0 [extracellular] + pmet_HMR_2978 [endoplasmic reticulum] -> ATP [endoplasmic reticulum] + CoA [endoplasmic reticulum] + nervonic acid [endoplasmic reticulum] | several | - | ACSL6 | -
(No8) | 0.00023148 prot_Q9ULC5 [extracellular] + pmet_HMR_2978 [endoplasmic reticulum] -> ATP [endoplasmic reticulum] + CoA [endoplasmic reticulum] + nervonic acid [endoplasmic reticulum] | several | - | ACSL5 | -
(No9) | 0.00023148 prot_A0A087WXM9 [extracellular] + pmet_HMR_2978 [endoplasmic reticulum] -> ATP [endoplasmic reticulum] + CoA [endoplasmic reticulum] + nervonic acid [endoplasmic reticulum] | several | - | MEIKIN | -
(arm) | AMP + hexacosanoyl-CoA + PPi -> pmet_HMR_2979 | endoplasmic reticulum | - | ACSL4 or ACSBG1 or ACSL3 or ACSBG2 or SLC27A2 or ACSL1 or ACSL6 or ACSL5 or MEIKIN | -
(No1) | 0.00023148 prot_O60488 [extracellular] + pmet_HMR_2979 [endoplasmic reticulum] -> ATP [endoplasmic reticulum] + cerotic acid [endoplasmic reticulum] + CoA [endoplasmic reticulum] | several | - | ACSL4 | -
(reversible) (arm) | ATP + cerotic acid + CoA -> pmet_HMR_2979_REV | endoplasmic reticulum | - | ACSL4 or ACSBG1 or ACSL3 or ACSBG2 or SLC27A2 or ACSL1 or ACSL6 or ACSL5 or MEIKIN | -
(reversible) (No1) | 0.0095785 prot_O60488 [extracellular] + pmet_HMR_2979_REV [endoplasmic reticulum] -> AMP [endoplasmic reticulum] + hexacosanoyl-CoA [endoplasmic reticulum] + PPi [endoplasmic reticulum] | several | - | ACSL4 | -
(reversible) (No2) | 0.0095785 prot_Q96GR2 [extracellular] + pmet_HMR_2979_REV [endoplasmic reticulum] -> AMP [endoplasmic reticulum] + hexacosanoyl-CoA [endoplasmic reticulum] + PPi [endoplasmic reticulum] | several | - | ACSBG1 | -
(reversible) (No3) | 0.0095785 prot_O95573 [extracellular] + pmet_HMR_2979_REV [endoplasmic reticulum] -> AMP [endoplasmic reticulum] + hexacosanoyl-CoA [endoplasmic reticulum] + PPi [endoplasmic reticulum] | several | - | ACSL3 | -
(reversible) (No4) | 0.0095785 prot_Q5FVE4 [extracellular] + pmet_HMR_2979_REV [endoplasmic reticulum] -> AMP [endoplasmic reticulum] + hexacosanoyl-CoA [endoplasmic reticulum] + PPi [endoplasmic reticulum] | several | - | ACSBG2 | -
(reversible) (No5) | 0.0095785 prot_O14975 [extracellular] + pmet_HMR_2979_REV [endoplasmic reticulum] -> AMP [endoplasmic reticulum] + hexacosanoyl-CoA [endoplasmic reticulum] + PPi [endoplasmic reticulum] | several | - | SLC27A2 | -
(reversible) (No6) | 0.0095785 prot_P33121 [extracellular] + pmet_HMR_2979_REV [endoplasmic reticulum] -> AMP [endoplasmic reticulum] + hexacosanoyl-CoA [endoplasmic reticulum] + PPi [endoplasmic reticulum] | several | - | ACSL1 | -
(reversible) (No7) | 0.0095785 prot_Q9UKU0 [extracellular] + pmet_HMR_2979_REV [endoplasmic reticulum] -> AMP [endoplasmic reticulum] + hexacosanoyl-CoA [endoplasmic reticulum] + PPi [endoplasmic reticulum] | several | - | ACSL6 | -
(reversible) (No8) | 0.0095785 prot_Q9ULC5 [extracellular] + pmet_HMR_2979_REV [endoplasmic reticulum] -> AMP [endoplasmic reticulum] + hexacosanoyl-CoA [endoplasmic reticulum] + PPi [endoplasmic reticulum] | several | - | ACSL5 | -
(reversible) (No9) | 0.0095785 prot_A0A087WXM9 [extracellular] + pmet_HMR_2979_REV [endoplasmic reticulum] -> AMP [endoplasmic reticulum] + hexacosanoyl-CoA [endoplasmic reticulum] + PPi [endoplasmic reticulum] | several | - | MEIKIN | -
(No2) | 0.00023148 prot_Q96GR2 [extracellular] + pmet_HMR_2979 [endoplasmic reticulum] -> ATP [endoplasmic reticulum] + cerotic acid [endoplasmic reticulum] + CoA [endoplasmic reticulum] | several | - | ACSBG1 | -
(No3) | 0.00023148 prot_O95573 [extracellular] + pmet_HMR_2979 [endoplasmic reticulum] -> ATP [endoplasmic reticulum] + cerotic acid [endoplasmic reticulum] + CoA [endoplasmic reticulum] | several | - | ACSL3 | -
(No4) | 0.00023148 prot_Q5FVE4 [extracellular] + pmet_HMR_2979 [endoplasmic reticulum] -> ATP [endoplasmic reticulum] + cerotic acid [endoplasmic reticulum] + CoA [endoplasmic reticulum] | several | - | ACSBG2 | -
(No5) | 0.00023148 prot_O14975 [extracellular] + pmet_HMR_2979 [endoplasmic reticulum] -> ATP [endoplasmic reticulum] + cerotic acid [endoplasmic reticulum] + CoA [endoplasmic reticulum] | several | - | SLC27A2 | -
(No6) | 0.00023148 prot_P33121 [extracellular] + pmet_HMR_2979 [endoplasmic reticulum] -> ATP [endoplasmic reticulum] + cerotic acid [endoplasmic reticulum] + CoA [endoplasmic reticulum] | several | - | ACSL1 | -
(No7) | 0.00023148 prot_Q9UKU0 [extracellular] + pmet_HMR_2979 [endoplasmic reticulum] -> ATP [endoplasmic reticulum] + cerotic acid [endoplasmic reticulum] + CoA [endoplasmic reticulum] | several | - | ACSL6 | -
(No8) | 0.00023148 prot_Q9ULC5 [extracellular] + pmet_HMR_2979 [endoplasmic reticulum] -> ATP [endoplasmic reticulum] + cerotic acid [endoplasmic reticulum] + CoA [endoplasmic reticulum] | several | - | ACSL5 | -
(No9) | 0.00023148 prot_A0A087WXM9 [extracellular] + pmet_HMR_2979 [endoplasmic reticulum] -> ATP [endoplasmic reticulum] + cerotic acid [endoplasmic reticulum] + CoA [endoplasmic reticulum] | several | - | MEIKIN | -
(arm) | AMP + hexacosenoyl-CoA + PPi -> pmet_HMR_2980 | endoplasmic reticulum | - | ACSL4 or ACSBG1 or ACSL3 or ACSBG2 or SLC27A2 or ACSL1 or ACSL6 or ACSL5 or MEIKIN | -
(No1) | 0.00023148 prot_O60488 [extracellular] + pmet_HMR_2980 [endoplasmic reticulum] -> ATP [endoplasmic reticulum] + CoA [endoplasmic reticulum] + ximenic acid [endoplasmic reticulum] | several | - | ACSL4 | -
(reversible) (arm) | ATP + CoA + ximenic acid -> pmet_HMR_2980_REV | endoplasmic reticulum | - | ACSL4 or ACSBG1 or ACSL3 or ACSBG2 or SLC27A2 or ACSL1 or ACSL6 or ACSL5 or MEIKIN | -
(reversible) (No1) | 0.0095785 prot_O60488 [extracellular] + pmet_HMR_2980_REV [endoplasmic reticulum] -> AMP [endoplasmic reticulum] + hexacosenoyl-CoA [endoplasmic reticulum] + PPi [endoplasmic reticulum] | several | - | ACSL4 | -
(reversible) (No2) | 0.0095785 prot_Q96GR2 [extracellular] + pmet_HMR_2980_REV [endoplasmic reticulum] -> AMP [endoplasmic reticulum] + hexacosenoyl-CoA [endoplasmic reticulum] + PPi [endoplasmic reticulum] | several | - | ACSBG1 | -
(reversible) (No3) | 0.0095785 prot_O95573 [extracellular] + pmet_HMR_2980_REV [endoplasmic reticulum] -> AMP [endoplasmic reticulum] + hexacosenoyl-CoA [endoplasmic reticulum] + PPi [endoplasmic reticulum] | several | - | ACSL3 | -
(reversible) (No4) | 0.0095785 prot_Q5FVE4 [extracellular] + pmet_HMR_2980_REV [endoplasmic reticulum] -> AMP [endoplasmic reticulum] + hexacosenoyl-CoA [endoplasmic reticulum] + PPi [endoplasmic reticulum] | several | - | ACSBG2 | -
(reversible) (No5) | 0.0095785 prot_O14975 [extracellular] + pmet_HMR_2980_REV [endoplasmic reticulum] -> AMP [endoplasmic reticulum] + hexacosenoyl-CoA [endoplasmic reticulum] + PPi [endoplasmic reticulum] | several | - | SLC27A2 | -
(reversible) (No6) | 0.0095785 prot_P33121 [extracellular] + pmet_HMR_2980_REV [endoplasmic reticulum] -> AMP [endoplasmic reticulum] + hexacosenoyl-CoA [endoplasmic reticulum] + PPi [endoplasmic reticulum] | several | - | ACSL1 | -
(reversible) (No7) | 0.0095785 prot_Q9UKU0 [extracellular] + pmet_HMR_2980_REV [endoplasmic reticulum] -> AMP [endoplasmic reticulum] + hexacosenoyl-CoA [endoplasmic reticulum] + PPi [endoplasmic reticulum] | several | - | ACSL6 | -
(reversible) (No8) | 0.0095785 prot_Q9ULC5 [extracellular] + pmet_HMR_2980_REV [endoplasmic reticulum] -> AMP [endoplasmic reticulum] + hexacosenoyl-CoA [endoplasmic reticulum] + PPi [endoplasmic reticulum] | several | - | ACSL5 | -
(reversible) (No9) | 0.0095785 prot_A0A087WXM9 [extracellular] + pmet_HMR_2980_REV [endoplasmic reticulum] -> AMP [endoplasmic reticulum] + hexacosenoyl-CoA [endoplasmic reticulum] + PPi [endoplasmic reticulum] | several | - | MEIKIN | -
(No2) | 0.00023148 prot_Q96GR2 [extracellular] + pmet_HMR_2980 [endoplasmic reticulum] -> ATP [endoplasmic reticulum] + CoA [endoplasmic reticulum] + ximenic acid [endoplasmic reticulum] | several | - | ACSBG1 | -
(No3) | 0.00023148 prot_O95573 [extracellular] + pmet_HMR_2980 [endoplasmic reticulum] -> ATP [endoplasmic reticulum] + CoA [endoplasmic reticulum] + ximenic acid [endoplasmic reticulum] | several | - | ACSL3 | -
(No4) | 0.00023148 prot_Q5FVE4 [extracellular] + pmet_HMR_2980 [endoplasmic reticulum] -> ATP [endoplasmic reticulum] + CoA [endoplasmic reticulum] + ximenic acid [endoplasmic reticulum] | several | - | ACSBG2 | -
(No5) | 0.00023148 prot_O14975 [extracellular] + pmet_HMR_2980 [endoplasmic reticulum] -> ATP [endoplasmic reticulum] + CoA [endoplasmic reticulum] + ximenic acid [endoplasmic reticulum] | several | - | SLC27A2 | -
(No6) | 0.00023148 prot_P33121 [extracellular] + pmet_HMR_2980 [endoplasmic reticulum] -> ATP [endoplasmic reticulum] + CoA [endoplasmic reticulum] + ximenic acid [endoplasmic reticulum] | several | - | ACSL1 | -
(No7) | 0.00023148 prot_Q9UKU0 [extracellular] + pmet_HMR_2980 [endoplasmic reticulum] -> ATP [endoplasmic reticulum] + CoA [endoplasmic reticulum] + ximenic acid [endoplasmic reticulum] | several | - | ACSL6 | -
(No8) | 0.00023148 prot_Q9ULC5 [extracellular] + pmet_HMR_2980 [endoplasmic reticulum] -> ATP [endoplasmic reticulum] + CoA [endoplasmic reticulum] + ximenic acid [endoplasmic reticulum] | several | - | ACSL5 | -
(No9) | 0.00023148 prot_A0A087WXM9 [extracellular] + pmet_HMR_2980 [endoplasmic reticulum] -> ATP [endoplasmic reticulum] + CoA [endoplasmic reticulum] + ximenic acid [endoplasmic reticulum] | several | - | MEIKIN | -
(arm) | AMP + linolenoyl-CoA + PPi -> pmet_HMR_2981 | endoplasmic reticulum | - | ACSL4 or ACSBG1 or ACSL3 or ACSBG2 or SLC27A2 or ACSL1 or ACSL6 or ACSL5 or MEIKIN | -
(No1) | 0.00023148 prot_O60488 [extracellular] + pmet_HMR_2981 [endoplasmic reticulum] -> ATP [endoplasmic reticulum] + CoA [endoplasmic reticulum] + linolenate [endoplasmic reticulum] | several | - | ACSL4 | -
(reversible) (arm) | ATP + CoA + linolenate -> pmet_HMR_2981_REV | endoplasmic reticulum | - | ACSL4 or ACSBG1 or ACSL3 or ACSBG2 or SLC27A2 or ACSL1 or ACSL6 or ACSL5 or MEIKIN | -
(reversible) (No1) | 0.0095785 prot_O60488 [extracellular] + pmet_HMR_2981_REV [endoplasmic reticulum] -> AMP [endoplasmic reticulum] + linolenoyl-CoA [endoplasmic reticulum] + PPi [endoplasmic reticulum] | several | - | ACSL4 | -
(reversible) (No2) | 0.0095785 prot_Q96GR2 [extracellular] + pmet_HMR_2981_REV [endoplasmic reticulum] -> AMP [endoplasmic reticulum] + linolenoyl-CoA [endoplasmic reticulum] + PPi [endoplasmic reticulum] | several | - | ACSBG1 | -
(reversible) (No3) | 0.0095785 prot_O95573 [extracellular] + pmet_HMR_2981_REV [endoplasmic reticulum] -> AMP [endoplasmic reticulum] + linolenoyl-CoA [endoplasmic reticulum] + PPi [endoplasmic reticulum] | several | - | ACSL3 | -
(reversible) (No4) | 0.0095785 prot_Q5FVE4 [extracellular] + pmet_HMR_2981_REV [endoplasmic reticulum] -> AMP [endoplasmic reticulum] + linolenoyl-CoA [endoplasmic reticulum] + PPi [endoplasmic reticulum] | several | - | ACSBG2 | -
(reversible) (No5) | 0.0095785 prot_O14975 [extracellular] + pmet_HMR_2981_REV [endoplasmic reticulum] -> AMP [endoplasmic reticulum] + linolenoyl-CoA [endoplasmic reticulum] + PPi [endoplasmic reticulum] | several | - | SLC27A2 | -
(reversible) (No6) | 0.0095785 prot_P33121 [extracellular] + pmet_HMR_2981_REV [endoplasmic reticulum] -> AMP [endoplasmic reticulum] + linolenoyl-CoA [endoplasmic reticulum] + PPi [endoplasmic reticulum] | several | - | ACSL1 | -
(reversible) (No7) | 0.0095785 prot_Q9UKU0 [extracellular] + pmet_HMR_2981_REV [endoplasmic reticulum] -> AMP [endoplasmic reticulum] + linolenoyl-CoA [endoplasmic reticulum] + PPi [endoplasmic reticulum] | several | - | ACSL6 | -
(reversible) (No8) | 0.0095785 prot_Q9ULC5 [extracellular] + pmet_HMR_2981_REV [endoplasmic reticulum] -> AMP [endoplasmic reticulum] + linolenoyl-CoA [endoplasmic reticulum] + PPi [endoplasmic reticulum] | several | - | ACSL5 | -
(reversible) (No9) | 0.0095785 prot_A0A087WXM9 [extracellular] + pmet_HMR_2981_REV [endoplasmic reticulum] -> AMP [endoplasmic reticulum] + linolenoyl-CoA [endoplasmic reticulum] + PPi [endoplasmic reticulum] | several | - | MEIKIN | -
(No2) | 0.00023148 prot_Q96GR2 [extracellular] + pmet_HMR_2981 [endoplasmic reticulum] -> ATP [endoplasmic reticulum] + CoA [endoplasmic reticulum] + linolenate [endoplasmic reticulum] | several | - | ACSBG1 | -
(No3) | 0.00023148 prot_O95573 [extracellular] + pmet_HMR_2981 [endoplasmic reticulum] -> ATP [endoplasmic reticulum] + CoA [endoplasmic reticulum] + linolenate [endoplasmic reticulum] | several | - | ACSL3 | -
(No4) | 0.00023148 prot_Q5FVE4 [extracellular] + pmet_HMR_2981 [endoplasmic reticulum] -> ATP [endoplasmic reticulum] + CoA [endoplasmic reticulum] + linolenate [endoplasmic reticulum] | several | - | ACSBG2 | -
(No5) | 0.00023148 prot_O14975 [extracellular] + pmet_HMR_2981 [endoplasmic reticulum] -> ATP [endoplasmic reticulum] + CoA [endoplasmic reticulum] + linolenate [endoplasmic reticulum] | several | - | SLC27A2 | -
(No6) | 0.00023148 prot_P33121 [extracellular] + pmet_HMR_2981 [endoplasmic reticulum] -> ATP [endoplasmic reticulum] + CoA [endoplasmic reticulum] + linolenate [endoplasmic reticulum] | several | - | ACSL1 | -
(No7) | 0.00023148 prot_Q9UKU0 [extracellular] + pmet_HMR_2981 [endoplasmic reticulum] -> ATP [endoplasmic reticulum] + CoA [endoplasmic reticulum] + linolenate [endoplasmic reticulum] | several | - | ACSL6 | -
(No8) | 0.00023148 prot_Q9ULC5 [extracellular] + pmet_HMR_2981 [endoplasmic reticulum] -> ATP [endoplasmic reticulum] + CoA [endoplasmic reticulum] + linolenate [endoplasmic reticulum] | several | - | ACSL5 | -
(No9) | 0.00023148 prot_A0A087WXM9 [extracellular] + pmet_HMR_2981 [endoplasmic reticulum] -> ATP [endoplasmic reticulum] + CoA [endoplasmic reticulum] + linolenate [endoplasmic reticulum] | several | - | MEIKIN | -
(arm) | (6Z,9Z,12Z,15Z)-octadecatetraenoyl-CoA + AMP + PPi -> pmet_HMR_2982 | endoplasmic reticulum | - | ACSL4 or ACSBG1 or ACSL3 or ACSBG2 or SLC27A2 or ACSL1 or ACSL6 or ACSL5 or MEIKIN | -
(No1) | 0.00023148 prot_O60488 [extracellular] + pmet_HMR_2982 [endoplasmic reticulum] -> ATP [endoplasmic reticulum] + CoA [endoplasmic reticulum] + stearidonic acid [endoplasmic reticulum] | several | - | ACSL4 | -
(reversible) (arm) | ATP + CoA + stearidonic acid -> pmet_HMR_2982_REV | endoplasmic reticulum | - | ACSL4 or ACSBG1 or ACSL3 or ACSBG2 or SLC27A2 or ACSL1 or ACSL6 or ACSL5 or MEIKIN | -
(reversible) (No1) | 0.0095785 prot_O60488 [extracellular] + pmet_HMR_2982_REV [endoplasmic reticulum] -> (6Z,9Z,12Z,15Z)-octadecatetraenoyl-CoA [endoplasmic reticulum] + AMP [endoplasmic reticulum] + PPi [endoplasmic reticulum] | several | - | ACSL4 | -
(reversible) (No2) | 0.0095785 prot_Q96GR2 [extracellular] + pmet_HMR_2982_REV [endoplasmic reticulum] -> (6Z,9Z,12Z,15Z)-octadecatetraenoyl-CoA [endoplasmic reticulum] + AMP [endoplasmic reticulum] + PPi [endoplasmic reticulum] | several | - | ACSBG1 | -
(reversible) (No3) | 0.0095785 prot_O95573 [extracellular] + pmet_HMR_2982_REV [endoplasmic reticulum] -> (6Z,9Z,12Z,15Z)-octadecatetraenoyl-CoA [endoplasmic reticulum] + AMP [endoplasmic reticulum] + PPi [endoplasmic reticulum] | several | - | ACSL3 | -
(reversible) (No4) | 0.0095785 prot_Q5FVE4 [extracellular] + pmet_HMR_2982_REV [endoplasmic reticulum] -> (6Z,9Z,12Z,15Z)-octadecatetraenoyl-CoA [endoplasmic reticulum] + AMP [endoplasmic reticulum] + PPi [endoplasmic reticulum] | several | - | ACSBG2 | -
(reversible) (No5) | 0.0095785 prot_O14975 [extracellular] + pmet_HMR_2982_REV [endoplasmic reticulum] -> (6Z,9Z,12Z,15Z)-octadecatetraenoyl-CoA [endoplasmic reticulum] + AMP [endoplasmic reticulum] + PPi [endoplasmic reticulum] | several | - | SLC27A2 | -
(reversible) (No6) | 0.0095785 prot_P33121 [extracellular] + pmet_HMR_2982_REV [endoplasmic reticulum] -> (6Z,9Z,12Z,15Z)-octadecatetraenoyl-CoA [endoplasmic reticulum] + AMP [endoplasmic reticulum] + PPi [endoplasmic reticulum] | several | - | ACSL1 | -
(reversible) (No7) | 0.0095785 prot_Q9UKU0 [extracellular] + pmet_HMR_2982_REV [endoplasmic reticulum] -> (6Z,9Z,12Z,15Z)-octadecatetraenoyl-CoA [endoplasmic reticulum] + AMP [endoplasmic reticulum] + PPi [endoplasmic reticulum] | several | - | ACSL6 | -
(reversible) (No8) | 0.0095785 prot_Q9ULC5 [extracellular] + pmet_HMR_2982_REV [endoplasmic reticulum] -> (6Z,9Z,12Z,15Z)-octadecatetraenoyl-CoA [endoplasmic reticulum] + AMP [endoplasmic reticulum] + PPi [endoplasmic reticulum] | several | - | ACSL5 | -
(reversible) (No9) | 0.0095785 prot_A0A087WXM9 [extracellular] + pmet_HMR_2982_REV [endoplasmic reticulum] -> (6Z,9Z,12Z,15Z)-octadecatetraenoyl-CoA [endoplasmic reticulum] + AMP [endoplasmic reticulum] + PPi [endoplasmic reticulum] | several | - | MEIKIN | -
(No2) | 0.00023148 prot_Q96GR2 [extracellular] + pmet_HMR_2982 [endoplasmic reticulum] -> ATP [endoplasmic reticulum] + CoA [endoplasmic reticulum] + stearidonic acid [endoplasmic reticulum] | several | - | ACSBG1 | -
(No3) | 0.00023148 prot_O95573 [extracellular] + pmet_HMR_2982 [endoplasmic reticulum] -> ATP [endoplasmic reticulum] + CoA [endoplasmic reticulum] + stearidonic acid [endoplasmic reticulum] | several | - | ACSL3 | -
(No4) | 0.00023148 prot_Q5FVE4 [extracellular] + pmet_HMR_2982 [endoplasmic reticulum] -> ATP [endoplasmic reticulum] + CoA [endoplasmic reticulum] + stearidonic acid [endoplasmic reticulum] | several | - | ACSBG2 | -
(No5) | 0.00023148 prot_O14975 [extracellular] + pmet_HMR_2982 [endoplasmic reticulum] -> ATP [endoplasmic reticulum] + CoA [endoplasmic reticulum] + stearidonic acid [endoplasmic reticulum] | several | - | SLC27A2 | -
(No6) | 0.00023148 prot_P33121 [extracellular] + pmet_HMR_2982 [endoplasmic reticulum] -> ATP [endoplasmic reticulum] + CoA [endoplasmic reticulum] + stearidonic acid [endoplasmic reticulum] | several | - | ACSL1 | -
(No7) | 0.00023148 prot_Q9UKU0 [extracellular] + pmet_HMR_2982 [endoplasmic reticulum] -> ATP [endoplasmic reticulum] + CoA [endoplasmic reticulum] + stearidonic acid [endoplasmic reticulum] | several | - | ACSL6 | -
(No8) | 0.00023148 prot_Q9ULC5 [extracellular] + pmet_HMR_2982 [endoplasmic reticulum] -> ATP [endoplasmic reticulum] + CoA [endoplasmic reticulum] + stearidonic acid [endoplasmic reticulum] | several | - | ACSL5 | -
(No9) | 0.00023148 prot_A0A087WXM9 [extracellular] + pmet_HMR_2982 [endoplasmic reticulum] -> ATP [endoplasmic reticulum] + CoA [endoplasmic reticulum] + stearidonic acid [endoplasmic reticulum] | several | - | MEIKIN | -
(arm) | (8Z,11Z,14Z,17Z)-eicosatetraenoyl-CoA + AMP + PPi -> pmet_HMR_2983 | endoplasmic reticulum | - | ACSL4 or ACSBG1 or ACSL3 or ACSBG2 or SLC27A2 or ACSL1 or ACSL6 or ACSL5 or MEIKIN | -
(No1) | 0.00023148 prot_O60488 [extracellular] + pmet_HMR_2983 [endoplasmic reticulum] -> ATP [endoplasmic reticulum] + CoA [endoplasmic reticulum] + omega-3-arachidonic acid [endoplasmic reticulum] | several | - | ACSL4 | -
(reversible) (arm) | ATP + CoA + omega-3-arachidonic acid -> pmet_HMR_2983_REV | endoplasmic reticulum | - | ACSL4 or ACSBG1 or ACSL3 or ACSBG2 or SLC27A2 or ACSL1 or ACSL6 or ACSL5 or MEIKIN | -
(reversible) (No1) | 0.0095785 prot_O60488 [extracellular] + pmet_HMR_2983_REV [endoplasmic reticulum] -> (8Z,11Z,14Z,17Z)-eicosatetraenoyl-CoA [endoplasmic reticulum] + AMP [endoplasmic reticulum] + PPi [endoplasmic reticulum] | several | - | ACSL4 | -
(reversible) (No2) | 0.0095785 prot_Q96GR2 [extracellular] + pmet_HMR_2983_REV [endoplasmic reticulum] -> (8Z,11Z,14Z,17Z)-eicosatetraenoyl-CoA [endoplasmic reticulum] + AMP [endoplasmic reticulum] + PPi [endoplasmic reticulum] | several | - | ACSBG1 | -
(reversible) (No3) | 0.0095785 prot_O95573 [extracellular] + pmet_HMR_2983_REV [endoplasmic reticulum] -> (8Z,11Z,14Z,17Z)-eicosatetraenoyl-CoA [endoplasmic reticulum] + AMP [endoplasmic reticulum] + PPi [endoplasmic reticulum] | several | - | ACSL3 | -
(reversible) (No4) | 0.0095785 prot_Q5FVE4 [extracellular] + pmet_HMR_2983_REV [endoplasmic reticulum] -> (8Z,11Z,14Z,17Z)-eicosatetraenoyl-CoA [endoplasmic reticulum] + AMP [endoplasmic reticulum] + PPi [endoplasmic reticulum] | several | - | ACSBG2 | -
(reversible) (No5) | 0.0095785 prot_O14975 [extracellular] + pmet_HMR_2983_REV [endoplasmic reticulum] -> (8Z,11Z,14Z,17Z)-eicosatetraenoyl-CoA [endoplasmic reticulum] + AMP [endoplasmic reticulum] + PPi [endoplasmic reticulum] | several | - | SLC27A2 | -
(reversible) (No6) | 0.0095785 prot_P33121 [extracellular] + pmet_HMR_2983_REV [endoplasmic reticulum] -> (8Z,11Z,14Z,17Z)-eicosatetraenoyl-CoA [endoplasmic reticulum] + AMP [endoplasmic reticulum] + PPi [endoplasmic reticulum] | several | - | ACSL1 | -
(reversible) (No7) | 0.0095785 prot_Q9UKU0 [extracellular] + pmet_HMR_2983_REV [endoplasmic reticulum] -> (8Z,11Z,14Z,17Z)-eicosatetraenoyl-CoA [endoplasmic reticulum] + AMP [endoplasmic reticulum] + PPi [endoplasmic reticulum] | several | - | ACSL6 | -
(reversible) (No8) | 0.0095785 prot_Q9ULC5 [extracellular] + pmet_HMR_2983_REV [endoplasmic reticulum] -> (8Z,11Z,14Z,17Z)-eicosatetraenoyl-CoA [endoplasmic reticulum] + AMP [endoplasmic reticulum] + PPi [endoplasmic reticulum] | several | - | ACSL5 | -
(reversible) (No9) | 0.0095785 prot_A0A087WXM9 [extracellular] + pmet_HMR_2983_REV [endoplasmic reticulum] -> (8Z,11Z,14Z,17Z)-eicosatetraenoyl-CoA [endoplasmic reticulum] + AMP [endoplasmic reticulum] + PPi [endoplasmic reticulum] | several | - | MEIKIN | -
(No2) | 0.00023148 prot_Q96GR2 [extracellular] + pmet_HMR_2983 [endoplasmic reticulum] -> ATP [endoplasmic reticulum] + CoA [endoplasmic reticulum] + omega-3-arachidonic acid [endoplasmic reticulum] | several | - | ACSBG1 | -
(No3) | 0.00023148 prot_O95573 [extracellular] + pmet_HMR_2983 [endoplasmic reticulum] -> ATP [endoplasmic reticulum] + CoA [endoplasmic reticulum] + omega-3-arachidonic acid [endoplasmic reticulum] | several | - | ACSL3 | -
(No4) | 0.00023148 prot_Q5FVE4 [extracellular] + pmet_HMR_2983 [endoplasmic reticulum] -> ATP [endoplasmic reticulum] + CoA [endoplasmic reticulum] + omega-3-arachidonic acid [endoplasmic reticulum] | several | - | ACSBG2 | -
(No5) | 0.00023148 prot_O14975 [extracellular] + pmet_HMR_2983 [endoplasmic reticulum] -> ATP [endoplasmic reticulum] + CoA [endoplasmic reticulum] + omega-3-arachidonic acid [endoplasmic reticulum] | several | - | SLC27A2 | -
(No6) | 0.00023148 prot_P33121 [extracellular] + pmet_HMR_2983 [endoplasmic reticulum] -> ATP [endoplasmic reticulum] + CoA [endoplasmic reticulum] + omega-3-arachidonic acid [endoplasmic reticulum] | several | - | ACSL1 | -
(No7) | 0.00023148 prot_Q9UKU0 [extracellular] + pmet_HMR_2983 [endoplasmic reticulum] -> ATP [endoplasmic reticulum] + CoA [endoplasmic reticulum] + omega-3-arachidonic acid [endoplasmic reticulum] | several | - | ACSL6 | -
(No8) | 0.00023148 prot_Q9ULC5 [extracellular] + pmet_HMR_2983 [endoplasmic reticulum] -> ATP [endoplasmic reticulum] + CoA [endoplasmic reticulum] + omega-3-arachidonic acid [endoplasmic reticulum] | several | - | ACSL5 | -
(No9) | 0.00023148 prot_A0A087WXM9 [extracellular] + pmet_HMR_2983 [endoplasmic reticulum] -> ATP [endoplasmic reticulum] + CoA [endoplasmic reticulum] + omega-3-arachidonic acid [endoplasmic reticulum] | several | - | MEIKIN | -
(arm) | (5Z,8Z,11Z,14Z,17Z)-eicosapentaenoyl-CoA + AMP + PPi -> pmet_HMR_2984 | endoplasmic reticulum | - | ACSL4 or ACSBG1 or ACSL3 or ACSBG2 or SLC27A2 or ACSL1 or ACSL6 or ACSL5 or MEIKIN | -
(No1) | 0.00023148 prot_O60488 [extracellular] + pmet_HMR_2984 [endoplasmic reticulum] -> ATP [endoplasmic reticulum] + CoA [endoplasmic reticulum] + EPA [endoplasmic reticulum] | several | - | ACSL4 | -
(reversible) (arm) | ATP + CoA + EPA -> pmet_HMR_2984_REV | endoplasmic reticulum | - | ACSL4 or ACSBG1 or ACSL3 or ACSBG2 or SLC27A2 or ACSL1 or ACSL6 or ACSL5 or MEIKIN | -
(reversible) (No1) | 0.0095785 prot_O60488 [extracellular] + pmet_HMR_2984_REV [endoplasmic reticulum] -> (5Z,8Z,11Z,14Z,17Z)-eicosapentaenoyl-CoA [endoplasmic reticulum] + AMP [endoplasmic reticulum] + PPi [endoplasmic reticulum] | several | - | ACSL4 | -
(reversible) (No2) | 0.0095785 prot_Q96GR2 [extracellular] + pmet_HMR_2984_REV [endoplasmic reticulum] -> (5Z,8Z,11Z,14Z,17Z)-eicosapentaenoyl-CoA [endoplasmic reticulum] + AMP [endoplasmic reticulum] + PPi [endoplasmic reticulum] | several | - | ACSBG1 | -
(reversible) (No3) | 0.0095785 prot_O95573 [extracellular] + pmet_HMR_2984_REV [endoplasmic reticulum] -> (5Z,8Z,11Z,14Z,17Z)-eicosapentaenoyl-CoA [endoplasmic reticulum] + AMP [endoplasmic reticulum] + PPi [endoplasmic reticulum] | several | - | ACSL3 | -
(reversible) (No4) | 0.0095785 prot_Q5FVE4 [extracellular] + pmet_HMR_2984_REV [endoplasmic reticulum] -> (5Z,8Z,11Z,14Z,17Z)-eicosapentaenoyl-CoA [endoplasmic reticulum] + AMP [endoplasmic reticulum] + PPi [endoplasmic reticulum] | several | - | ACSBG2 | -
(reversible) (No5) | 0.0095785 prot_O14975 [extracellular] + pmet_HMR_2984_REV [endoplasmic reticulum] -> (5Z,8Z,11Z,14Z,17Z)-eicosapentaenoyl-CoA [endoplasmic reticulum] + AMP [endoplasmic reticulum] + PPi [endoplasmic reticulum] | several | - | SLC27A2 | -
(reversible) (No6) | 0.0095785 prot_P33121 [extracellular] + pmet_HMR_2984_REV [endoplasmic reticulum] -> (5Z,8Z,11Z,14Z,17Z)-eicosapentaenoyl-CoA [endoplasmic reticulum] + AMP [endoplasmic reticulum] + PPi [endoplasmic reticulum] | several | - | ACSL1 | -
(reversible) (No7) | 0.0095785 prot_Q9UKU0 [extracellular] + pmet_HMR_2984_REV [endoplasmic reticulum] -> (5Z,8Z,11Z,14Z,17Z)-eicosapentaenoyl-CoA [endoplasmic reticulum] + AMP [endoplasmic reticulum] + PPi [endoplasmic reticulum] | several | - | ACSL6 | -
(reversible) (No8) | 0.0095785 prot_Q9ULC5 [extracellular] + pmet_HMR_2984_REV [endoplasmic reticulum] -> (5Z,8Z,11Z,14Z,17Z)-eicosapentaenoyl-CoA [endoplasmic reticulum] + AMP [endoplasmic reticulum] + PPi [endoplasmic reticulum] | several | - | ACSL5 | -
(reversible) (No9) | 0.0095785 prot_A0A087WXM9 [extracellular] + pmet_HMR_2984_REV [endoplasmic reticulum] -> (5Z,8Z,11Z,14Z,17Z)-eicosapentaenoyl-CoA [endoplasmic reticulum] + AMP [endoplasmic reticulum] + PPi [endoplasmic reticulum] | several | - | MEIKIN | -
(No2) | 0.00023148 prot_Q96GR2 [extracellular] + pmet_HMR_2984 [endoplasmic reticulum] -> ATP [endoplasmic reticulum] + CoA [endoplasmic reticulum] + EPA [endoplasmic reticulum] | several | - | ACSBG1 | -
(No3) | 0.00023148 prot_O95573 [extracellular] + pmet_HMR_2984 [endoplasmic reticulum] -> ATP [endoplasmic reticulum] + CoA [endoplasmic reticulum] + EPA [endoplasmic reticulum] | several | - | ACSL3 | -
(No4) | 0.00023148 prot_Q5FVE4 [extracellular] + pmet_HMR_2984 [endoplasmic reticulum] -> ATP [endoplasmic reticulum] + CoA [endoplasmic reticulum] + EPA [endoplasmic reticulum] | several | - | ACSBG2 | -
(No5) | 0.00023148 prot_O14975 [extracellular] + pmet_HMR_2984 [endoplasmic reticulum] -> ATP [endoplasmic reticulum] + CoA [endoplasmic reticulum] + EPA [endoplasmic reticulum] | several | - | SLC27A2 | -
(No6) | 0.00023148 prot_P33121 [extracellular] + pmet_HMR_2984 [endoplasmic reticulum] -> ATP [endoplasmic reticulum] + CoA [endoplasmic reticulum] + EPA [endoplasmic reticulum] | several | - | ACSL1 | -
(No7) | 0.00023148 prot_Q9UKU0 [extracellular] + pmet_HMR_2984 [endoplasmic reticulum] -> ATP [endoplasmic reticulum] + CoA [endoplasmic reticulum] + EPA [endoplasmic reticulum] | several | - | ACSL6 | -
(No8) | 0.00023148 prot_Q9ULC5 [extracellular] + pmet_HMR_2984 [endoplasmic reticulum] -> ATP [endoplasmic reticulum] + CoA [endoplasmic reticulum] + EPA [endoplasmic reticulum] | several | - | ACSL5 | -
(No9) | 0.00023148 prot_A0A087WXM9 [extracellular] + pmet_HMR_2984 [endoplasmic reticulum] -> ATP [endoplasmic reticulum] + CoA [endoplasmic reticulum] + EPA [endoplasmic reticulum] | several | - | MEIKIN | -
(arm) | (7Z,10Z,13Z,16Z,19Z)-docosapentaenoyl-CoA + AMP + PPi -> pmet_HMR_2985 | endoplasmic reticulum | - | ACSL4 or ACSBG1 or ACSL3 or ACSBG2 or SLC27A2 or ACSL1 or ACSL6 or ACSL5 or MEIKIN | -
(No1) | 0.00023148 prot_O60488 [extracellular] + pmet_HMR_2985 [endoplasmic reticulum] -> ATP [endoplasmic reticulum] + CoA [endoplasmic reticulum] + DPA [endoplasmic reticulum] | several | - | ACSL4 | -
(reversible) (arm) | ATP + CoA + DPA -> pmet_HMR_2985_REV | endoplasmic reticulum | - | ACSL4 or ACSBG1 or ACSL3 or ACSBG2 or SLC27A2 or ACSL1 or ACSL6 or ACSL5 or MEIKIN | -
(reversible) (No1) | 0.0095785 prot_O60488 [extracellular] + pmet_HMR_2985_REV [endoplasmic reticulum] -> (7Z,10Z,13Z,16Z,19Z)-docosapentaenoyl-CoA [endoplasmic reticulum] + AMP [endoplasmic reticulum] + PPi [endoplasmic reticulum] | several | - | ACSL4 | -
(reversible) (No2) | 0.0095785 prot_Q96GR2 [extracellular] + pmet_HMR_2985_REV [endoplasmic reticulum] -> (7Z,10Z,13Z,16Z,19Z)-docosapentaenoyl-CoA [endoplasmic reticulum] + AMP [endoplasmic reticulum] + PPi [endoplasmic reticulum] | several | - | ACSBG1 | -
(reversible) (No3) | 0.0095785 prot_O95573 [extracellular] + pmet_HMR_2985_REV [endoplasmic reticulum] -> (7Z,10Z,13Z,16Z,19Z)-docosapentaenoyl-CoA [endoplasmic reticulum] + AMP [endoplasmic reticulum] + PPi [endoplasmic reticulum] | several | - | ACSL3 | -
(reversible) (No4) | 0.0095785 prot_Q5FVE4 [extracellular] + pmet_HMR_2985_REV [endoplasmic reticulum] -> (7Z,10Z,13Z,16Z,19Z)-docosapentaenoyl-CoA [endoplasmic reticulum] + AMP [endoplasmic reticulum] + PPi [endoplasmic reticulum] | several | - | ACSBG2 | -
(reversible) (No5) | 0.0095785 prot_O14975 [extracellular] + pmet_HMR_2985_REV [endoplasmic reticulum] -> (7Z,10Z,13Z,16Z,19Z)-docosapentaenoyl-CoA [endoplasmic reticulum] + AMP [endoplasmic reticulum] + PPi [endoplasmic reticulum] | several | - | SLC27A2 | -
(reversible) (No6) | 0.0095785 prot_P33121 [extracellular] + pmet_HMR_2985_REV [endoplasmic reticulum] -> (7Z,10Z,13Z,16Z,19Z)-docosapentaenoyl-CoA [endoplasmic reticulum] + AMP [endoplasmic reticulum] + PPi [endoplasmic reticulum] | several | - | ACSL1 | -
(reversible) (No7) | 0.0095785 prot_Q9UKU0 [extracellular] + pmet_HMR_2985_REV [endoplasmic reticulum] -> (7Z,10Z,13Z,16Z,19Z)-docosapentaenoyl-CoA [endoplasmic reticulum] + AMP [endoplasmic reticulum] + PPi [endoplasmic reticulum] | several | - | ACSL6 | -
(reversible) (No8) | 0.0095785 prot_Q9ULC5 [extracellular] + pmet_HMR_2985_REV [endoplasmic reticulum] -> (7Z,10Z,13Z,16Z,19Z)-docosapentaenoyl-CoA [endoplasmic reticulum] + AMP [endoplasmic reticulum] + PPi [endoplasmic reticulum] | several | - | ACSL5 | -
(reversible) (No9) | 0.0095785 prot_A0A087WXM9 [extracellular] + pmet_HMR_2985_REV [endoplasmic reticulum] -> (7Z,10Z,13Z,16Z,19Z)-docosapentaenoyl-CoA [endoplasmic reticulum] + AMP [endoplasmic reticulum] + PPi [endoplasmic reticulum] | several | - | MEIKIN | -
(No2) | 0.00023148 prot_Q96GR2 [extracellular] + pmet_HMR_2985 [endoplasmic reticulum] -> ATP [endoplasmic reticulum] + CoA [endoplasmic reticulum] + DPA [endoplasmic reticulum] | several | - | ACSBG1 | -
(No3) | 0.00023148 prot_O95573 [extracellular] + pmet_HMR_2985 [endoplasmic reticulum] -> ATP [endoplasmic reticulum] + CoA [endoplasmic reticulum] + DPA [endoplasmic reticulum] | several | - | ACSL3 | -
(No4) | 0.00023148 prot_Q5FVE4 [extracellular] + pmet_HMR_2985 [endoplasmic reticulum] -> ATP [endoplasmic reticulum] + CoA [endoplasmic reticulum] + DPA [endoplasmic reticulum] | several | - | ACSBG2 | -
(No5) | 0.00023148 prot_O14975 [extracellular] + pmet_HMR_2985 [endoplasmic reticulum] -> ATP [endoplasmic reticulum] + CoA [endoplasmic reticulum] + DPA [endoplasmic reticulum] | several | - | SLC27A2 | -
(No6) | 0.00023148 prot_P33121 [extracellular] + pmet_HMR_2985 [endoplasmic reticulum] -> ATP [endoplasmic reticulum] + CoA [endoplasmic reticulum] + DPA [endoplasmic reticulum] | several | - | ACSL1 | -
(No7) | 0.00023148 prot_Q9UKU0 [extracellular] + pmet_HMR_2985 [endoplasmic reticulum] -> ATP [endoplasmic reticulum] + CoA [endoplasmic reticulum] + DPA [endoplasmic reticulum] | several | - | ACSL6 | -
(No8) | 0.00023148 prot_Q9ULC5 [extracellular] + pmet_HMR_2985 [endoplasmic reticulum] -> ATP [endoplasmic reticulum] + CoA [endoplasmic reticulum] + DPA [endoplasmic reticulum] | several | - | ACSL5 | -

Subsystem: Fatty acid activation (endoplasmic reticular)